GCF_000203855.3_ASM20385v3_genomic (zimmmermann-kogadeeva-group/GEMsembler): cutin biosynthesis
Organism: an organism or community that the file does not name
47 reactions.

1. Butanoate:CoA ligase (AMP-forming), EC 6.2.1.3
   ATP + CoA + Butyrate -> PPi + H+ + AMP + Butyryl-CoA  (cytosol)

2. FACOAL140(ISO), EC 6.2.1.3
   ATP + CoA + fa1 -> PPi + AMP + fa1coa  (cytosol)

3. FACOAL150(anteiso), EC 6.2.1.3
   ATP + CoA + fa4 -> PPi + AMP + fa4coa  (cytosol)

4. FACOAL150(ISO), EC 6.2.1.3
   ATP + CoA + fa3 -> PPi + AMP + fa3coa  (cytosol)

5. FACOAL160(ISO), EC 6.2.1.3
   ATP + CoA + fa6 -> PPi + AMP + fa6coa  (cytosol)

6. FACOAL170(anteiso), EC 6.2.1.3
   ATP + CoA + fa12 -> PPi + AMP + fa12coa  (cytosol)

7. FACOAL170(ISO), EC 6.2.1.3
   ATP + CoA + fa11 -> PPi + AMP + fa11coa  (cytosol)

8. fatty-acid-CoA ligase (decanoate transport via vectoral Co-A coupling), EC 6.2.1.3
   ATP [cytosol] + CoA [cytosol] + H+ [extracellular space] + Decanoate [extracellular space] -> PPi [cytosol] + 2 H+ [cytosol] + AMP [cytosol] + Decanoyl-CoA [cytosol]

9. decanoyl-CoA hydrolase, EC 3.1.2.2
   H2O + Decanoyl-CoA -> H+ + CoA + Decanoate  (cytosol)

10. fatty-acid--CoA ligase (decanoate), peroxisomal, EC 6.2.1.3
   ATP + CoA + Decanoate -> PPi + H+ + AMP + Decanoyl-CoA  (cytosol)

11. fatty-acid-CoA ligase (dodecanoate transport via vectoral Co-A coupling), EC 6.2.1.3
   ATP [cytosol] + CoA [cytosol] + H+ [extracellular space] + ddca [extracellular space] -> PPi [cytosol] + 2 H+ [cytosol] + AMP [cytosol] + Lauroyl-CoA [cytosol]

12. lauroyl-CoA hydrolase, EC 3.1.2.2
   H2O + Lauroyl-CoA -> H+ + CoA + ddca  (cytosol)

13. acyl-coenzyme A ligase, EC 6.2.1.3
   ATP + CoA + ddca -> PPi + H+ + AMP + Lauroyl-CoA  (cytosol)

14. fatty-acid-CoA ligase (tetradecanoate transport via vectoral Co-A coupling), EC 6.2.1.3
   ATP [cytosol] + CoA [cytosol] + H+ [extracellular space] + Myristic acid [extracellular space] -> PPi [cytosol] + 2 H+ [cytosol] + AMP [cytosol] + Myristoyl-CoA [cytosol]

15. myristoyl-CoA hydrolase, EC 3.1.2.2
   H2O + Myristoyl-CoA -> H+ + CoA + Myristic acid  (cytosol)

16. acyl-coenzyme A ligase, EC 6.2.1.3
   ATP + CoA + Myristic acid -> PPi + H+ + AMP + Myristoyl-CoA  (cytosol)

17. fatty-acid-CoA ligase (tetradecenoate transport via vectoral Co-A coupling), EC 6.2.1.3
   ATP [cytosol] + CoA [cytosol] + H+ [extracellular space] + tetradecenoate [extracellular space] -> PPi [cytosol] + H+ [cytosol] + AMP [cytosol] + Tetradecenoyl-CoA [cytosol]

18. fatty-acid-CoA ligase (hexadecanoate transport via vectoral Co-A coupling), EC 6.2.1.3
   ATP [cytosol] + CoA [cytosol] + H+ [extracellular space] + Palmitate [extracellular space] -> PPi [cytosol] + 2 H+ [cytosol] + AMP [cytosol] + Palmitoyl-CoA [cytosol]

19. Palmitoyl-CoA hydrolase, EC 3.1.2.2
   H2O + Palmitoyl-CoA -> H+ + CoA + Palmitate  (cytosol)

20. Palmitate:CoA ligase (AMP-forming), EC 6.2.1.3
   ATP + CoA + Palmitate -> PPi + H+ + AMP + Palmitoyl-CoA  (cytosol)

21. fatty-acid-CoA ligase (hexadecenoate transport via vectoral Co-A coupling), EC 6.2.1.3
   ATP [cytosol] + CoA [cytosol] + H+ [extracellular space] + hexadecenoate [extracellular space] -> PPi [cytosol] + H+ [cytosol] + AMP [cytosol] + Hexadecenoyl-CoA [cytosol]

22. fatty-acid-CoA ligase (octadecanoate transport via vectoral Co-A coupling), EC 6.2.1.3
   ATP [cytosol] + CoA [cytosol] + H+ [extracellular space] + ocdca [extracellular space] -> PPi [cytosol] + 2 H+ [cytosol] + AMP [cytosol] + strcoa [cytosol]

23. Stearoyl-CoA hydrolase, EC 3.1.2.2
   H2O + strcoa -> H+ + CoA + ocdca  (cytosol)

24. acyl-coenzyme A ligase, EC 6.2.1.3
   ATP + CoA + ocdca -> PPi + H+ + AMP + strcoa  (cytosol)

25. fatty-acid-CoA ligase (octadecenoate transport via vectoral Co-A coupling), EC 6.2.1.3
   ATP [cytosol] + CoA [cytosol] + H+ [extracellular space] + octadecenoate [extracellular space] -> PPi [cytosol] + H+ [cytosol] + AMP [cytosol] + Octadecenoyl-CoA [cytosol]

26. fatty-acid-CoA ligase (hexanoate transport via vectoral Co-A coupling), EC 6.2.1.3
   ATP [cytosol] + CoA [cytosol] + H+ [extracellular space] + Hexanoate [extracellular space] -> PPi [cytosol] + 2 H+ [cytosol] + AMP [cytosol] + Hexanoyl-CoA [cytosol]

27. fatty-acid-CoA ligase (octanoate transport via vectoral Co-A coupling), EC 6.2.1.3
   ATP [cytosol] + CoA [cytosol] + H+ [extracellular space] + octanoate [extracellular space] -> PPi [cytosol] + 2 H+ [cytosol] + AMP [cytosol] + Octanoyl-CoA [cytosol]

28. octanoyl-CoA ligase, EC 6.2.1.3
   ATP + CoA + octanoate -> PPi + H+ + AMP + Octanoyl-CoA  (cytosol)

29. fatty-acid--CoA ligase (octadecynoate), EC 6.2.1.3
   ATP + CoA + octadecynoate -> PPi + AMP + Octadecynoyl-CoA  (cytosol)

30. fatty-acid--CoA ligase (Iso-C16:1), EC 6.2.1.3
   ATP + CoA + Fatty acid (Iso-C16:1) <-> PPi + H+ + AMP + Iso-C16:1 CoA  (cytosol)

31. fatty-acid--CoA ligase (anteiso-C17:1), EC 6.2.1.3
   ATP + CoA + Fatty acid (Anteiso-C17:1) <-> PPi + H+ + AMP + Anteiso-C17:1 CoA  (cytosol)

32. fatty-acid--CoA ligase (Iso-C17:1), EC 6.2.1.3
   ATP + CoA + Fatty acid (Iso-C17:1) <-> PPi + H+ + AMP + Iso-C17:1 CoA  (cytosol)

33. fatty-acid--CoA ligase (Iso-C14:0), EC 6.2.1.3
   ATP + CoA + fa1 -> PPi + AMP + Iso-C14:0 CoA  (cytosol)

34. fatty-acid--CoA ligase (anteiso-C15:0), EC 6.2.1.3
   ATP + CoA + fa4 -> PPi + AMP + Anteiso-C15:0 CoA  (cytosol)

35. fatty-acid--CoA ligase (Iso-C15:0), EC 6.2.1.3
   ATP + CoA + fa3 -> PPi + AMP + Iso-C15:0 CoA  (cytosol)

36. fatty-acid--CoA ligase (Iso-C16:0), EC 6.2.1.3
   ATP + CoA + fa6 -> PPi + AMP + Iso-C16:0 CoA  (cytosol)

37. fatty-acid--CoA ligase (Iso-C17:0), EC 6.2.1.3
   ATP + CoA + fa11 -> PPi + AMP + Iso-C17:0 CoA  (cytosol)

38. Icosanoyl-CoA hydrolase, EC 3.1.2.2
   H2O + Icosanoyl-CoA -> 2 H+ + CoA + Arachidic acid  (cytosol)

39. Oleoyl-CoA hydrolase, EC 3.1.2.2
   H2O + Oleoyl-CoA -> H+ + CoA + Oleate  (cytosol)

40. acyl coa transferase (c18:1(c9)), EC 6.2.1.3
   ATP + CoA + Oleate -> PPi + H+ + AMP + cis-octadec-9-enoyl-coa  (cytosol)

41. Linoleoyl-CoA hydrolase, EC 3.1.2.2
   H2O + Linoleoyl-CoA -> 2 H+ + CoA + Linoleate  (cytosol)

42. rxn11713, EC 3.1.2.2
   H2O + alpha-Linolenoyl-CoA -> 2 H+ + CoA + Linolenate  (cytosol)

43. rxn11714, EC 3.1.2.2
   H2O + (5Z,8Z,11Z,14Z,17Z)-Icosapentaenoyl-CoA -> 2 H+ + CoA + Eicosapentaenoic acid  (cytosol)

44. rxn11715, EC 3.1.2.2
   H2O + (4Z,7Z,10Z,13Z,16Z,19Z)-Docosahexaenoyl-CoA -> 2 H+ + CoA + Docosahexaenoic acid  (cytosol)

45. rxn11716, EC 3.1.2.2
   H2O + gamma-Linolenoyl-CoA -> 2 H+ + CoA + Gamolenic acid  (cytosol)

46. rxn11717, EC 3.1.2.2
   H2O + 8,11,14-Icosatrienoyl-CoA -> 2 H+ + CoA + 8,11,14-Icosatrienoate  (cytosol)

47. rxn11718, EC 3.1.2.2
   H2O + Arachidonyl-CoA -> 2 H+ + CoA + Arachidonate  (cytosol)